One subsystem of AGORA2 Staphylococcus aureus KT 314250, a genome-scale metabolic model of Staphylococcus aureus KT 314250, version 2.01: 21 reactions and 21 genes.

1. aconitase (half-reaction A, Citrate hydro-lyase), EC 4.2.1.3
   Citrate <=> cis-Aconitate + Water  (cytosol)
   Genes: C429_RS11885 and unknown gene

2. aconitase (half-reaction B, Isocitrate hydro-lyase), EC 4.2.1.3
   cis-Aconitate + Water <=> Isocitrate  (cytosol)
   Genes: C429_RS11885 and unknown gene

3. isocitrate dehydrogenase NAD irreversible
   Isocitrate + Nicotinamide adenine dinucleotide => 2-Oxoglutarate + Carbon dioxide + Nicotinamide adenine dinucleotide - reduced  (cytosol)

4. 2-oxoglutarate synthase (rev), EC 1.2.7.3
   Carbon dioxide + Reduced ferredoxin + Succinyl-CoA <=> 2-Oxoglutarate + Coenzyme A + Oxidized ferredoxin + proton  (cytosol)
   Genes: 1231383.3.1768_14.peg

5. 2-oxoglutarate dehydrogenase, EC 1.2.4.2
   2-Oxoglutarate + proton + Thiamine diphosphate => 3-Carboxy-1-hydroxypropyl-ThPP + Carbon dioxide  (cytosol)
   Genes: 1231383.3.2328_12.peg or 1231383.3.2329_11.peg

6. 3-Carboxy-1-hydroxypropyl-ThPP:lipoamide, EC 1.2.4.2
   3-Carboxy-1-hydroxypropyl-ThPP + lipoamide <=> S-Succinyldihydrolipoamide + Thiamine diphosphate  (cytosol)
   Genes: 1231383.3.2328_12.peg or 1231383.3.2329_11.peg

7. Isocitrate Dehydrogenase (NADP), EC 1.1.1.42
   Isocitrate + Nicotinamide adenine dinucleotide phosphate => 2-Oxoglutarate + Carbon dioxide + Nicotinamide adenine dinucleotide phosphate - reduced  (cytosol)
   Genes: 1231383.3.390_7.peg

8. Oxaloacetate synthase, reversible, EC 2.3.3.1, 2.3.3.3, 4.1.3.7
   Citrate + Coenzyme A + proton <=> Acetyl-CoA + Water + Oxaloacetate  (cytosol)
   Genes: 1231383.3.391.peg

9. Malate Dehydrogenase, EC 1.1.1.299, 1.1.1.37
   L-malate + Nicotinamide adenine dinucleotide <=> proton + Nicotinamide adenine dinucleotide - reduced + Oxaloacetate  (cytosol)
   Genes: 1231383.3.1360_38.peg or 1231383.3.935_38.peg

10. phosphoenolpyruvate carboxykinase, EC 4.1.1.49
   ATP + Oxaloacetate => ADP + Carbon dioxide + Phosphoenolpyruvate  (cytosol)
   Genes: 1231383.3.2364_20.peg

11. succinate dehyrdogenase, EC 1.3.99.1
   Flavin adenine dinucleotide reduced + Ubiquinone-8 <=> Flavin adenine dinucleotide oxidized + Ubiquinol-8  (cytosol)
   Genes: (C429_RS16970 and C429_RS16965) or C429_RS16960

12. fumarate reductase, EC 1.3.99.1
   Fumarate + Ubiquinol-8 => Ubiquinone-8 + Succinate  (cytosol)

13. succinate dehydrogenase, EC 1.3.5.2
   Flavin adenine dinucleotide oxidized + Succinate <=> Flavin adenine dinucleotide reduced + Fumarate  (cytosol)
   Genes: C429_RS16970 and C429_RS16965 and C429_RS16960

14. Fumarase, EC 4.2.1.2
   Fumarate + Water <=> L-malate  (cytosol)
   Genes: 1231383.3.442_36.peg

15. (S)-Malate:FAD oxidoreductase, irreversible
   Flavin adenine dinucleotide oxidized + L-malate => Flavin adenine dinucleotide reduced + Oxaloacetate  (cytosol)
   Genes: C429_RS14615 or C429_RS08865

16. Malate dehydrogenase (ubiquinone 8 as acceptor), EC 1.1.5.4
   L-malate + Ubiquinone-8 => Oxaloacetate + Ubiquinol-8  (cytosol)
   Genes: 1231383.3.2090_40.peg

17. Malate dehydrogenase (menaquinone 8 as acceptor), EC 1.1.5.4
   L-malate + Menaquinone 8 => Menaquinol 8 + Oxaloacetate  (cytosol)
   Genes: 1231383.3.2090_40.peg

18. succinate dehydrogenase (irreversible), EC 1.3.5.2
   Ubiquinone-8 + Succinate => Fumarate + Ubiquinol-8  (cytosol)
   Genes: 1231383.3.2573_32.peg or 1231383.3.2574_27.peg or 1231383.3.2575_28.peg

19. succinate dehydrogenase (irreversible) (menaquinone8)
   Menaquinone 8 + Succinate => Fumarate + Menaquinol 8  (cytosol)
   Genes: 1231383.3.2573_32.peg or 1231383.3.2574_27.peg or 1231383.3.2575_28.peg

20. succinyl-CoA synthetase (ADP-forming), EC 6.2.1.5
   ATP + Coenzyme A + Succinate <=> ADP + hydrogenphosphate + Succinyl-CoA  (cytosol)
   Genes: 1231383.3.1723_21.peg or 1231383.3.1724_20.peg

21. succinyl-CoA:enzyme N6-(dihydrolipoyl)lysine S-succinyltransferase, irreversible
   dihydrolipoamide + Succinyl-CoA => S-Succinyldihydrolipoamide + Coenzyme A  (cytosol)
   Genes: 1231383.3.2328_12.peg or 1231383.3.2329_11.peg

Genes: 1231383.3.2328_12.peg, 1231383.3.2329_11.peg, C429_RS11885, 1231383.3.442_36.peg, 1231383.3.390_7.peg, C429_RS14615, C429_RS08865, 1231383.3.1360_38.peg, 1231383.3.935_38.peg, 1231383.3.2090_40.peg, 1231383.3.391.peg, 1231383.3.1768_14.peg, 1231383.3.2364_20.peg, C429_RS16970, C429_RS16965, C429_RS16960, 1231383.3.2573_32.peg, 1231383.3.2574_27.peg, 1231383.3.2575_28.peg, 1231383.3.1723_21.peg, 1231383.3.1724_20.peg

Subsystem: Citric acid cycle